# Fatty acid biosynthesis - Geobacillus sp. 12AMOR1
KEGG pathway gea00061
Organism: Geobacillus sp. 12AMOR1 (Prokaryotes > Bacteria > Bacilli > Geobacillus)
Genes are placed on KEGG's reference pathway by orthology. The organism may not use every step.
Class: Metabolism > Lipid metabolism

## Fatty acid biosynthesis, elongation (module M00083, complete in this genome)
Step 1: Acetyl-[acyl-carrier protein] + Malonyl-[acyl-carrier protein] => Acetoacetyl-[acp]. Acetyl-[acyl-carrier protein] + Malonyl-[acyl-carrier protein] <=> Acetoacetyl-[acp] + CO2 + Acyl-carrier protein (R04355, EC 2.3.1.179). Catalysed by 3-oxoacyl-[acyl-carrier-protein] synthase II: fabF (GARCT_00777).
Step 2: Acetoacetyl-[acp] <=> (3R)-3-Hydroxybutanoyl-[acyl-carrier protein]. (3R)-3-Hydroxybutanoyl-[acyl-carrier protein] + NADP+ <=> Acetoacetyl-[acp] + NADPH + H+ (R04533, EC 1.1.1.100). Catalysed by 3-oxoacyl-[acyl-carrier protein] reductase: fabG_1 (GARCT_01047), fabG_2 (GARCT_01198), fabG_3 (GARCT_01297), fabG_4 (GARCT_01659), fabG_6 (GARCT_02808).
Step 3: (3R)-3-Hydroxybutanoyl-[acyl-carrier protein] <=> But-2-enoyl-[acyl-carrier protein]. (3R)-3-Hydroxybutanoyl-[acyl-carrier protein] <=> But-2-enoyl-[acyl-carrier protein] + H2O (R04428, EC 4.2.1.59). Catalysed by 3-hydroxyacyl-[acyl-carrier-protein] dehydratase: fabZ (GARCT_03327).
Step 4: But-2-enoyl-[acyl-carrier protein] <=> Butyryl-[acp]. Butyryl-[acp] + NAD+ <=> But-2-enoyl-[acyl-carrier protein] + NADH + H+ (R04429, EC 1.3.1.9). Catalysed by enoyl-[acyl-carrier protein] reductase I: fabI (GARCT_00807). Alternatively: Butyryl-[acp] + NADP+ <=> But-2-enoyl-[acyl-carrier protein] + NADPH + H+ (R04430, EC 1.3.1.10, 1.3.1.104). Catalysed by enoyl-[acyl-carrier protein] reductase I: fabI; enoyl-[acyl-carrier protein] reductase III: fabL (GARCT_00511).
Step 5: Butyryl-[acp] + Malonyl-[acyl-carrier protein] => 3-Oxohexanoyl-[acp]. Butyryl-[acp] + Malonyl-[acyl-carrier protein] <=> 3-Oxohexanoyl-[acp] + CO2 + Acyl-carrier protein (R04952, EC 2.3.1.179). Catalysed by 3-oxoacyl-[acyl-carrier-protein] synthase II: fabF.
Step 6: 3-Oxohexanoyl-[acp] <=> (3R)-3-Hydroxyhexanoyl-[acyl-carrier protein]. (3R)-3-Hydroxyhexanoyl-[acyl-carrier protein] + NADP+ <=> 3-Oxohexanoyl-[acp] + NADPH + H+ (R04953, EC 1.1.1.100). Catalysed by 3-oxoacyl-[acyl-carrier protein] reductase: fabG_1, fabG_2, fabG_3, fabG_4, fabG_6.
Step 7: (3R)-3-Hydroxyhexanoyl-[acyl-carrier protein] <=> trans-Hex-2-enoyl-[acp]. (3R)-3-Hydroxyhexanoyl-[acyl-carrier protein] <=> trans-Hex-2-enoyl-[acp] + H2O (R04954, EC 4.2.1.59). Catalysed by 3-hydroxyacyl-[acyl-carrier-protein] dehydratase: fabZ.
Step 8: trans-Hex-2-enoyl-[acp] <=> Hexanoyl-[acp]. Hexanoyl-[acp] + NAD+ <=> trans-Hex-2-enoyl-[acp] + NADH + H+ (R04955, EC 1.3.1.9). Catalysed by enoyl-[acyl-carrier protein] reductase I: fabI. Alternatively: Hexanoyl-[acp] + NADP+ <=> trans-Hex-2-enoyl-[acp] + NADPH + H+ (R04956, EC 1.3.1.10, 1.3.1.104). Catalysed by enoyl-[acyl-carrier protein] reductase I: fabI; enoyl-[acyl-carrier protein] reductase III: fabL.
Step 9: Hexanoyl-[acp] + Malonyl-[acyl-carrier protein] => 3-Oxooctanoyl-[acp]. Hexanoyl-[acp] + Malonyl-[acyl-carrier protein] <=> 3-Oxooctanoyl-[acp] + CO2 + Acyl-carrier protein (R04957, EC 2.3.1.179). Catalysed by 3-oxoacyl-[acyl-carrier-protein] synthase II: fabF.
Step 10: 3-Oxooctanoyl-[acp] <=> (3R)-3-Hydroxyoctanoyl-[acyl-carrier protein]. (3R)-3-Hydroxyoctanoyl-[acyl-carrier protein] + NADP+ <=> 3-Oxooctanoyl-[acp] + NADPH + H+ (R04536, EC 1.1.1.100). Catalysed by 3-oxoacyl-[acyl-carrier protein] reductase: fabG_1, fabG_2, fabG_3, fabG_4, fabG_6.
Step 11: (3R)-3-Hydroxyoctanoyl-[acyl-carrier protein] <=> trans-Oct-2-enoyl-[acp]. (3R)-3-Hydroxyoctanoyl-[acyl-carrier protein] <=> trans-Oct-2-enoyl-[acp] + H2O (R04537, EC 4.2.1.59). Catalysed by 3-hydroxyacyl-[acyl-carrier-protein] dehydratase: fabZ.
Step 12: trans-Oct-2-enoyl-[acp] <=> Octanoyl-[acp]. Octanoyl-[acp] + NAD+ <=> trans-Oct-2-enoyl-[acp] + NADH + H+ (R04958, EC 1.3.1.9). Catalysed by enoyl-[acyl-carrier protein] reductase I: fabI. Alternatively: Octanoyl-[acp] + NADP+ <=> trans-Oct-2-enoyl-[acp] + NADPH + H+ (R04959, EC 1.3.1.10, 1.3.1.104). Catalysed by enoyl-[acyl-carrier protein] reductase I: fabI; enoyl-[acyl-carrier protein] reductase III: fabL.
Step 13: Octanoyl-[acp] + Malonyl-[acyl-carrier protein] => 3-Oxodecanoyl-[acp]. Octanoyl-[acp] + Malonyl-[acyl-carrier protein] <=> 3-Oxodecanoyl-[acp] + CO2 + Acyl-carrier protein (R04960, EC 2.3.1.179). Catalysed by 3-oxoacyl-[acyl-carrier-protein] synthase II: fabF.
Step 14: 3-Oxodecanoyl-[acp] <=> (3R)-3-Hydroxydecanoyl-[acyl-carrier protein]. (3R)-3-Hydroxydecanoyl-[acyl-carrier protein] + NADP+ <=> 3-Oxodecanoyl-[acp] + NADPH (R04534, EC 1.1.1.100). Catalysed by 3-oxoacyl-[acyl-carrier protein] reductase: fabG_1, fabG_2, fabG_3, fabG_4, fabG_6.
Step 15: (3R)-3-Hydroxydecanoyl-[acyl-carrier protein] <=> trans-Dec-2-enoyl-[acp]. (3R)-3-Hydroxydecanoyl-[acyl-carrier protein] <=> trans-Dec-2-enoyl-[acp] + H2O (R04535, EC 4.2.1.59). Catalysed by 3-hydroxyacyl-[acyl-carrier-protein] dehydratase: fabZ.
Step 16: trans-Dec-2-enoyl-[acp] <=> Decanoyl-[acp]. Decanoyl-[acp] + NAD+ <=> trans-Dec-2-enoyl-[acp] + NADH + H+ (R04961, EC 1.3.1.9). Catalysed by enoyl-[acyl-carrier protein] reductase I: fabI. Alternatively: Decanoyl-[acp] + NADP+ <=> trans-Dec-2-enoyl-[acp] + NADPH + H+ (R04962, EC 1.3.1.10, 1.3.1.104). Catalysed by enoyl-[acyl-carrier protein] reductase I: fabI; enoyl-[acyl-carrier protein] reductase III: fabL.
Step 17: Decanoyl-[acp] + Malonyl-[acyl-carrier protein] => 3-Oxododecanoyl-[acp]. Decanoyl-[acp] + Malonyl-[acyl-carrier protein] <=> 3-Oxododecanoyl-[acp] + CO2 + Acyl-carrier protein (R04963, EC 2.3.1.179). Catalysed by 3-oxoacyl-[acyl-carrier-protein] synthase II: fabF.
Step 18: 3-Oxododecanoyl-[acp] <=> (3R)-3-Hydroxydodecanoyl-[acyl-carrier protein]. (3R)-3-Hydroxydodecanoyl-[acyl-carrier protein] + NADP+ <=> 3-Oxododecanoyl-[acp] + NADPH + H+ (R04964, EC 1.1.1.100). Catalysed by 3-oxoacyl-[acyl-carrier protein] reductase: fabG_1, fabG_2, fabG_3, fabG_4, fabG_6.
Step 19: (3R)-3-Hydroxydodecanoyl-[acyl-carrier protein] <=> trans-Dodec-2-enoyl-[acp]. (3R)-3-Hydroxydodecanoyl-[acyl-carrier protein] <=> trans-Dodec-2-enoyl-[acp] + H2O (R04965, EC 4.2.1.59). Catalysed by 3-hydroxyacyl-[acyl-carrier-protein] dehydratase: fabZ.
Step 20: trans-Dodec-2-enoyl-[acp] <=> Dodecanoyl-[acyl-carrier protein]. Dodecanoyl-[acyl-carrier protein] + NAD+ <=> trans-Dodec-2-enoyl-[acp] + NADH + H+ (R04724, EC 1.3.1.9). Catalysed by enoyl-[acyl-carrier protein] reductase I: fabI. Alternatively: Dodecanoyl-[acyl-carrier protein] + NADP+ <=> trans-Dodec-2-enoyl-[acp] + NADPH + H+ (R04725, EC 1.3.1.10, 1.3.1.104). Catalysed by enoyl-[acyl-carrier protein] reductase I: fabI; enoyl-[acyl-carrier protein] reductase III: fabL.
Step 21: Dodecanoyl-[acyl-carrier protein] + Malonyl-[acyl-carrier protein] => 3-Oxotetradecanoyl-[acp]. Dodecanoyl-[acyl-carrier protein] + Malonyl-[acyl-carrier protein] <=> 3-Oxotetradecanoyl-[acp] + CO2 + Acyl-carrier protein (R04726, EC 2.3.1.179). Catalysed by 3-oxoacyl-[acyl-carrier-protein] synthase II: fabF.
Step 22: 3-Oxotetradecanoyl-[acp] <=> (3R)-3-Hydroxytetradecanoyl-[acyl-carrier protein]. (3R)-3-Hydroxytetradecanoyl-[acyl-carrier protein] + NADP+ <=> 3-Oxotetradecanoyl-[acp] + NADPH + H+ (R04566, EC 1.1.1.100). Catalysed by 3-oxoacyl-[acyl-carrier protein] reductase: fabG_1, fabG_2, fabG_3, fabG_4, fabG_6.
Step 23: (3R)-3-Hydroxytetradecanoyl-[acyl-carrier protein] <=> trans-Tetradec-2-enoyl-[acp]. (3R)-3-Hydroxytetradecanoyl-[acyl-carrier protein] <=> trans-Tetradec-2-enoyl-[acp] + H2O (R04568, EC 4.2.1.59). Catalysed by 3-hydroxyacyl-[acyl-carrier-protein] dehydratase: fabZ.
Step 24: trans-Tetradec-2-enoyl-[acp] <=> Tetradecanoyl-[acp]. Tetradecanoyl-[acp] + NAD+ <=> trans-Tetradec-2-enoyl-[acp] + NADH + H+ (R04966, EC 1.3.1.9). Catalysed by enoyl-[acyl-carrier protein] reductase I: fabI. Alternatively: Tetradecanoyl-[acp] + NADP+ <=> trans-Tetradec-2-enoyl-[acp] + NADPH + H+ (R04967, EC 1.3.1.10, 1.3.1.104). Catalysed by enoyl-[acyl-carrier protein] reductase I: fabI; enoyl-[acyl-carrier protein] reductase III: fabL.
Step 25: Tetradecanoyl-[acp] + Malonyl-[acyl-carrier protein] => 3-Oxohexadecanoyl-[acp]. Tetradecanoyl-[acp] + Malonyl-[acyl-carrier protein] <=> 3-Oxohexadecanoyl-[acp] + CO2 + Acyl-carrier protein (R04968, EC 2.3.1.179). Catalysed by 3-oxoacyl-[acyl-carrier-protein] synthase II: fabF.
Step 26: 3-Oxohexadecanoyl-[acp] <=> (3R)-3-Hydroxypalmitoyl-[acyl-carrier protein]. (3R)-3-Hydroxypalmitoyl-[acyl-carrier protein] + NADP+ <=> 3-Oxohexadecanoyl-[acp] + NADPH + H+ (R04543, EC 1.1.1.100). Catalysed by 3-oxoacyl-[acyl-carrier protein] reductase: fabG_1, fabG_2, fabG_3, fabG_4, fabG_6.
Step 27: (3R)-3-Hydroxypalmitoyl-[acyl-carrier protein] <=> trans-Hexadec-2-enoyl-[acp]. (3R)-3-Hydroxypalmitoyl-[acyl-carrier protein] <=> trans-Hexadec-2-enoyl-[acp] + H2O (R04544, EC 4.2.1.59). Catalysed by 3-hydroxyacyl-[acyl-carrier-protein] dehydratase: fabZ.
Step 28: trans-Hexadec-2-enoyl-[acp] <=> Hexadecanoyl-[acp]. Hexadecanoyl-[acp] + NAD+ <=> trans-Hexadec-2-enoyl-[acp] + NADH + H+ (R04969, EC 1.3.1.9). Catalysed by enoyl-[acyl-carrier protein] reductase I: fabI. Alternatively: Hexadecanoyl-[acp] + NADP+ <=> trans-Hexadec-2-enoyl-[acp] + NADPH + H+ (R04970, EC 1.3.1.10, 1.3.1.104). Catalysed by enoyl-[acyl-carrier protein] reductase I: fabI; enoyl-[acyl-carrier protein] reductase III: fabL.

## Fatty acid biosynthesis, initiation (module M00082, complete in this genome)
Step 1: Acetyl-CoA <=> Malonyl-CoA. ATP + Acetyl-CoA + HCO3- <=> ADP + Orthophosphate + Malonyl-CoA (R00742, EC 6.4.1.2). Catalysed by acetyl-CoA carboxylase, biotin carboxylase subunit: cfiB_2 (GARCT_01606), cfiB_3 (GARCT_02378); acetyl-CoA carboxylase carboxyl transferase subunit alpha: accA (GARCT_02796); acetyl-CoA carboxylase carboxyl transferase subunit beta: accD (GARCT_02797); acetyl-CoA carboxylase biotin carboxyl carrier protein: yngHB (GARCT_01607), accB (GARCT_02379).
Step 2: Malonyl-CoA => Malonyl-[acyl-carrier protein]. Malonyl-CoA + Acyl-carrier protein <=> CoA + Malonyl-[acyl-carrier protein] (R01626, EC 2.3.1.39). Catalysed by [acyl-carrier-protein] S-malonyltransferase: fabD (GARCT_01197).
Step 3: From the substrate of step 1: Acetyl-CoA => Acetyl-[acyl-carrier protein]. Reaction R01624. No gene is listed for this step.
Step 4: Acetyl-[acyl-carrier protein] + Malonyl-[acyl-carrier protein] => Acetoacetyl-[acp]. Reaction R04355 (fabF), as in step 1 of module M00083.
* Alternative to steps 3-4: Acetyl-CoA + Malonyl-[acyl-carrier protein] => Acetoacetyl-[acp]. Acetyl-CoA + Malonyl-[acyl-carrier protein] <=> Acetoacetyl-[acp] + CoA + CO2 (R10707, EC 2.3.1.180). Catalysed by 3-oxoacyl-[acyl-carrier-protein] synthase III: fabHA (GARCT_00776).

## Further reactions
* Hexadecanoic acid => Palmitoyl-CoA. ATP + Hexadecanoic acid + CoA <=> AMP + Palmitoyl-CoA + Diphosphate (R01280, EC 6.2.1.3). Catalysed by long-chain-fatty-acid---CoA ligase: lcfB_1 (GARCT_00644), lcfB_2 (GARCT_01051), fadD_2 (GARCT_02731).
* Acyl-[acyl-carrier protein] + Malonyl-[acyl-carrier protein] => 3-Oxoacyl-[acyl-carrier protein]. Acyl-[acyl-carrier protein] + Malonyl-[acyl-carrier protein] <=> 3-Oxoacyl-[acyl-carrier protein] + CO2 + Acyl-carrier protein (R02768, EC 2.3.1.179). Catalysed by 3-oxoacyl-[acyl-carrier-protein] synthase II: fabF.
* 3-Oxoacyl-[acyl-carrier protein] <=> (3R)-3-Hydroxyacyl-[acyl-carrier protein]. (3R)-3-Hydroxyacyl-[acyl-carrier protein] + NADP+ <=> 3-Oxoacyl-[acyl-carrier protein] + NADPH + H+ (R02767, EC 1.1.1.100). Catalysed by 3-oxoacyl-[acyl-carrier protein] reductase: fabG_1, fabG_2, fabG_3, fabG_4, fabG_6.
* (3R)-3-Hydroxyacyl-[acyl-carrier protein] <=> trans-2,3-Dehydroacyl-[acyl-carrier protein]. (3R)-3-Hydroxyacyl-[acyl-carrier protein] <=> trans-2,3-Dehydroacyl-[acyl-carrier protein] + H2O (R10208, EC 4.2.1.59). Catalysed by 3-hydroxyacyl-[acyl-carrier-protein] dehydratase: fabZ.
* trans-2,3-Dehydroacyl-[acyl-carrier protein] <=> Acyl-[acyl-carrier protein]. Acyl-[acyl-carrier protein] + NAD+ <=> trans-2,3-Dehydroacyl-[acyl-carrier protein] + NADH + H+ (R01403, EC 1.3.1.9). Catalysed by enoyl-[acyl-carrier protein] reductase I: fabI.
* trans-2,3-Dehydroacyl-[acyl-carrier protein] <=> Acyl-[acyl-carrier protein]. Acyl-[acyl-carrier protein] + NADP+ <=> trans-2,3-Dehydroacyl-[acyl-carrier protein] + NADPH + H+ (R01404, EC 1.3.1.10, 1.3.1.104). Catalysed by enoyl-[acyl-carrier protein] reductase I: fabI; enoyl-[acyl-carrier protein] reductase III: fabL.
* Hexadecanoyl-[acp] + Malonyl-[acyl-carrier protein] => 3-Oxostearoyl-[acp]. Hexadecanoyl-[acp] + Malonyl-[acyl-carrier protein] <=> 3-Oxostearoyl-[acp] + Acyl-carrier protein + CO2 (R07762, EC 2.3.1.179). Catalysed by 3-oxoacyl-[acyl-carrier-protein] synthase II: fabF.
* 3-Oxostearoyl-[acp] <=> (3R)-3-Hydroxyoctadecanoyl-[acyl-carrier protein]. 3-Oxostearoyl-[acp] + NADPH + H+ <=> (3R)-3-Hydroxyoctadecanoyl-[acyl-carrier protein] + NADP+ (R07763, EC 1.1.1.100). Catalysed by 3-oxoacyl-[acyl-carrier protein] reductase: fabG_1, fabG_2, fabG_3, fabG_4, fabG_6.
* (3R)-3-Hydroxyoctadecanoyl-[acyl-carrier protein] <=> (2E)-Octadecenoyl-[acp]. (3R)-3-Hydroxyoctadecanoyl-[acyl-carrier protein] <=> (2E)-Octadecenoyl-[acp] + H2O (R07764, EC 2.3.1.-, 4.2.1.-). Catalysed by 3-hydroxyacyl-[acyl-carrier-protein] dehydratase: fabZ.
* (2E)-Octadecenoyl-[acp] <=> Octadecanoyl-[acyl-carrier protein]. (2E)-Octadecenoyl-[acp] + NADH + H+ <=> Octadecanoyl-[acyl-carrier protein] + NAD+ (R07765, EC 1.3.1.9). Catalysed by enoyl-[acyl-carrier protein] reductase I: fabI.
* Long-chain fatty acid => Long-chain acyl-CoA. ATP + Long-chain fatty acid + CoA <=> AMP + Diphosphate + Long-chain acyl-CoA (R00390, EC 6.2.1.3). Catalysed by long-chain-fatty-acid---CoA ligase: lcfB_1, lcfB_2, fadD_2.

## Other genes on the map
* acpA (GARCT_01199): Acyl carrier protein [K02078]

## Modules complete in this genome
* beta-Oxidation, acyl-CoA synthesis (M00086)
* Fatty acid biosynthesis, initiation (M00082)
* Fatty acid biosynthesis, elongation (M00083)
